One subsystem of ec042 (PaulineGHG/aucomana), a genome-scale metabolic model of an organism or community that the file does not name: 8 reactions and 11 genes.

reaction | equation | compartment | EC | gene rule | PMID
acetylornithine/succinyldiaminopimelate aminotransferase | 2-oxoglutarate + N-acetyl-L-ornithine ⇌ N-acetyl-L-glutamate 5-semialdehyde + L-glutamate | cytosol | - | (EC042_1913) or (EC042_3622) | -
N-acetyl-gamma-glutamyl-phosphate reductase | N-acetyl-L-glutamate 5-semialdehyde + NADP+ + phosphate ⇌ H+ + N-acetylglutamyl-phosphate + NADPH | cytosol | - | EC042_4333 | -
acetylglutamate kinase | N-acetyl-L-glutamate + ATP ⇌ N-acetylglutamyl-phosphate + ADP | cytosol | - | EC042_4334 | -
amino-acid acetyltransferase (N-acetylglutamate synthase) | L-glutamate + acetyl-CoA ⇌ H+ + N-acetyl-L-glutamate + CoA | cytosol | - | EC042_3014 | -
carbamoyl-phosphate synthase | 2 ATP + hydrogencarbonate + L-glutamine + H2O → L-glutamate + carbamoyl phosphate + 2 ADP + phosphate + 2 H+ | cytosol | - | (EC042_0034) or (EC042_0035) | -
acetylornithine deacetylase | N-acetyl-L-citrulline + H2O → L-citrulline + acetate | cytosol | - | EC042_4332 | -
argininosuccinate synthetase | L-aspartate + ATP + L-citrulline → diphosphate + AMP + H+ + L-arginino-succinate | cytosol | - | EC042_3463 | -
argininosuccinate lyase | L-arginino-succinate ⇌ fumarate + L-arginine | cytosol | - | (EC042_4393) or (EC042_4335) | -

Subsystem: L-arginine biosynthesis III (via N-acetyl-L-citrulline)